Lactobacillus hokkaidonensis LOOC260 (Tjmoutinho/Lactobacillus): Butanoate metabolism
Organism: Paucilactobacillus hokkaidonensis JCM 18461
4 reactions and 5 genes.
The model file names no subsystems; reactions are grouped by the subsystem or pathway that their identifiers have in BiGG, VMH, KEGG or MetaCyc, so a group may be only a fragment of its pathway.

1. (R,R)-Butane-2,3-diol:NAD+ oxidoreductase, EC 1.1.1.4
   NAD + BDOH <=> NADH + H+ + ACTN  (cytosol)
   Genes: 1193095_._6_._peg_._2157 or 1193095_._6_._peg_._772

2. (R)-Acetoin racemase, EC 5.1.2.4
   ACTN <=> (S)-Acetoin  (cytosol)
   Genes: 1193095_._6_._peg_._986

3. Acetoin:NAD+ oxidoreductase, EC 1.1.1.-, 1.1.1.304, 1.1.1.5
   NAD + ACTN <=> NADH + H+ + DTYL  (cytosol)
   Genes: 1193095_._6_._peg_._2157 or 1193095_._6_._peg_._772

4. Acetoacetate:CoA ligase (AMP-forming), EC 6.2.1.16
   ATP + CoA + Acetoacetate => PPi + AMP + H+ + Acetoacetyl-CoA  (cytosol)
   Genes: 1193095_._6_._peg_._341 or 1193095_._6_._peg_._347

Genes: 1193095_._6_._peg_._2157, 1193095_._6_._peg_._772, 1193095_._6_._peg_._986, 1193095_._6_._peg_._341, 1193095_._6_._peg_._347